Oscillatoria-nigro-viridis (paromita98/RECONSTRUCTION-OF-GENOME-SCALE-METABOLIC-MODEL): 3PG-factor 420 biosynthesis
Organism: an organism or community that the file does not name
3 reactions and 2 genes.

- H2O + 4--1-D-Ribitylamino-5-aminouracil + 2 S-Adenosyl-L-methionine + p-hydroxyphenylpyruvate -> 2 H+ + NH3 + 2 L-Methionine + Oxalate + 2 5'-Deoxyadenosine + 7,8-didemethyl-8-hydroxy-5-deazariboflavin in the cytosol. 4-hydroxyphenylpyruvate:5-amino-6-(D-ribitylamino)uracil 4-hydroxybenzyltransferase (EC 2.5.1.147, 2.5.1.77, 4.3.1.32), encoded by NC_019729_1_3916864_3918000 or NC_019729_1_5642968_5642060.
- 4--1-D-Ribitylamino-5-aminouracil + S-Adenosyl-L-methionine + L-Tyrosine -> 2 H+ + L-Methionine + 5'-Deoxyadenosine + Iminoglycine + 1-({5-amino-5-[(4-hydroxyphenyl)methyl]-2,6-dioxo-1,2,5,6-tetrahydropyrimidin-4-yl}amino)-1-deoxy-D-ribitol in the cytosol. rxn42355_c0 (EC 2.5.1.147, 2.5.1.77, 4.3.1.32), encoded by NC_019729_1_3916864_3918000 or NC_019729_1_5642968_5642060.
- S-Adenosyl-L-methionine + 1-({5-amino-5-[(4-hydroxyphenyl)methyl]-2,6-dioxo-1,2,5,6-tetrahydropyrimidin-4-yl}amino)-1-deoxy-D-ribitol -> NH3 + L-Methionine + 5'-Deoxyadenosine + 7,8-didemethyl-8-hydroxy-5-deazariboflavin in the cytosol. rxn43368_c0 (EC 2.5.1.147, 2.5.1.77, 4.3.1.32), encoded by NC_019729_1_3916864_3918000 or NC_019729_1_5642968_5642060.

Genes: NC_019729_1_3916864_3918000, NC_019729_1_5642968_5642060